Alanine and aspartate metabolism in Clostridium hathewayi DSM 13479
Subsystem of AGORA2 Clostridium hathewayi DSM 13479, a genome-scale metabolic model of Clostridium hathewayi DSM 13479, version 2.01. It holds 9 reactions and 12 genes.

1. Alanine Racemase, EC 5.1.1.1
   L-alanine <-> D-alanine  (cytosol)
   Genes: g.26553.CDS.1035 or g.26553.CDS.3025
   Rhea 20252; KEGG R00401; MetaNetX MNXR95693

2. D-alanine--D-alanine ligase (EC 6.3.2.4)
   2 D-alanine + ATP -> ADP + D-Alanyl-D-alanine + H+ + phosphate  (cytosol)
   MetaNetX MNXR614

3. N-Acetyl-L-Aspartate Amidohydrolase, EC 3.5.1.15
   N-acetyl-L-aspartate(2-) + H2O -> Acetate + L-aspartate  (cytosol)
   Genes: g.26553.CDS.4497
   MetaNetX MNXR101806

4. Argininosuccinate Synthase, EC 6.3.4.5
   L-aspartate + ATP + L-citrulline -> AMP + N(omega)-(L-Arginino)succinate + H+ + Diphosphate  (cytosol)
   Genes: g.26553.CDS.5967
   Rhea 10935; KEGG R01954; MetaNetX MNXR95949

5. Argininosuccinate Lyase, EC 4.3.2.1
   N(omega)-(L-Arginino)succinate <-> L-arginine + Fumarate  (cytosol)
   Genes: g.26553.CDS.2266
   Rhea 24023; KEGG R01086; MetaNetX MNXR95948

6. Asparagine Synthase (Glutamine-Hydrolysing), EC 6.3.5.4
   L-aspartate + ATP + L-glutamine + H2O -> AMP + L-asparagine + L-glutamate + H+ + Diphosphate  (cytosol)
   Genes: g.26553.CDS.2101
   Rhea 12231; KEGG R00578; MetaNetX MNXR96059

7. L-Asparagine Amidohydrolase / Cyanoamino Acid Metabolism / Nitrogen Metabolism Ec:3.5.1.1 Ec:3.5.1.38
   L-asparagine + H2O -> L-aspartate + Ammonium  (cytosol)
   Genes: g.26553.CDS.86
   MetaNetX MNXR81754

8. asparagine synthetase, EC 6.3.1.1
   L-aspartate + ATP + Ammonium -> AMP + L-asparagine + H+ + Diphosphate  (cytosol)
   Genes: g.26553.CDS.177
   MetaNetX MNXR81756

9. Aspartate Transaminase, EC 2.6.1.1
   2-Oxoglutarate + L-aspartate <-> L-glutamate + Oxaloacetate  (cytosol)
   Genes: g.26553.CDS.2620 or g.26553.CDS.6147 or g.26553.CDS.407 or g.26553.CDS.3688
   Rhea 21827; KEGG R00355; MetaNetX MNXR96079

Genes: g.26553.CDS.1035, g.26553.CDS.3025, g.26553.CDS.2266, g.26553.CDS.5967, g.26553.CDS.2101, g.26553.CDS.177, g.26553.CDS.2620, g.26553.CDS.6147, g.26553.CDS.407, g.26553.CDS.3688, g.26553.CDS.4497, g.26553.CDS.86